Path2Models BMID000000142542: alpha-Linolenic acid metabolism
Organism: Marinobacter hydrocarbonoclasticus ATCC 49840
2 reactions and 1 gene.
The model assigns no subsystems; reactions are grouped by the KEGG pathway of their KEGG reaction, so a group may be only a fragment of its pathway. Arrows are two-way because the pipeline did not curate directions.

- alpha-linolenate + 1-acylglycerophosphocholine <=> a 1,2-diacyl-sn-glycero-3-phosphocholine + H2O in the intracellular. R07859 (EC 3.1.1.4), encoded by MARHY_RS01790. KEGG R07859.
- 2-acylglycerophosphocholine + alpha-linolenate <=> a 1,2-diacyl-sn-glycero-3-phosphocholine + H2O in the intracellular. R07860 (EC 3.1.1.32), encoded by MARHY_RS01790. KEGG R07860.